One subsystem of AGORA2 Streptococcus parasanguinis SK236, a genome-scale metabolic model of Streptococcus parasanguinis SK236, version 2.01: 22 reactions and 18 genes.

1. Carbamoyl-Phosphate Synthase (Glutamine-Hydrolysing), EC 6.3.5.5
   2 ATP + L-glutamine + H2O + Bicarbonate => 2 ADP + Carbamoyl phosphate + L-glutamate + 2 H+ + phosphate  (cytosol)
   Genes: 1035185.3.310_4.peg or 1035185.3.311_1.peg
   Rhea 18636; KEGG R00575; MetaNetX MNXR96485

2. aspartate carbamoyltransferase, EC 2.1.3.2
   L-aspartate + Carbamoyl phosphate => N-Carbamoyl-L-aspartate + H+ + phosphate  (cytosol)
   Genes: 1035185.3.309_5.peg
   Rhea 20016; KEGG R01397; MetaNetX MNXR96080

3. Dihydroorotase, EC 3.5.2.3
   (S)-dihydroorotate + H2O <=> N-Carbamoyl-L-aspartate + H+  (cytosol)
   Genes: 1035185.3.483_6.peg
   Rhea 24299; KEGG R01993; MetaNetX MNXR97428

4. CTP Synthase (Glutamine), EC 6.3.4.2
   ATP + L-glutamine + H2O + UTP => ADP + CTP + L-glutamate + 2 H+ + phosphate  (cytosol)
   Genes: 1035185.3.1767_19.peg
   Rhea 26429; KEGG R00573; MetaNetX MNXR96945

5. Fumarate dependent DHORD, EC 1.3.98.1
   (S)-dihydroorotate + Fumarate => Orotate + Succinate  (cytosol)
   Genes: 1035185.3.1195_9.peg or 1035185.3.489_9.peg

6. Orotidine-5-phosphate pyrophosphate phosphoribosyltransferase, EC 2.4.2.10
   Orotate + 5-Phospho-alpha-D-ribose 1-diphosphate => Orotidine 5-phosphate + Diphosphate  (cytosol)
   Genes: 1035185.3.487_13.peg
   MetaNetX MNXR69599

7. Orotidine-5-Phosphate Decarboxylase, EC 4.1.1.23
   H+ + Orotidine 5-phosphate => CO2 + UMP  (cytosol)
   Genes: 1035185.3.488_14.peg
   Rhea 11599; KEGG R00965; MetaNetX MNXR102190

8. Uridine Kinase (ATP:Uridine), EC 2.7.1.213, 2.7.1.48
   ATP + Uridine => ADP + H+ + UMP  (cytosol)
   Genes: HMPREF9962_RS00725 or WP_003002524.1
   KEGG R00964; MetaNetX MNXR105162

9. cytidine kinase (dCTP:Cytidine), EC 2.7.1.48
   Cytidine + dCTP => CMP + dCDP + H+  (cytosol)
   Genes: HMPREF9962_RS00725
   MetaNetX MNXR73903

10. cytidine kinase (dUTP:Cytidine), EC 2.7.1.48
   Cytidine + dUTP => CMP + dUDP + H+  (cytosol)
   Genes: HMPREF9962_RS00725
   MetaNetX MNXR73904

11. cytidine kinase (dATP:Cytidine), EC 2.7.1.48
   Cytidine + dATP => CMP + dADP + H+  (cytosol)
   Genes: HMPREF9962_RS00725
   MetaNetX MNXR59265

12. cytidine kinase (dGTP:Cytidine), EC 2.7.1.48
   Cytidine + dGTP => CMP + dGDP + H+  (cytosol)
   Genes: HMPREF9962_RS00725
   MetaNetX MNXR73843

13. cytidine kinase (dTTP:Cytidine), EC 2.7.1.48
   Cytidine + dTTP => CMP + dTDP + H+  (cytosol)
   Genes: HMPREF9962_RS00725
   MetaNetX MNXR73844

14. uridine kinase (GTP:Uridine), EC 2.7.1.48
   GTP + Uridine => GDP + H+ + UMP  (cytosol)
   Genes: HMPREF9962_RS00725 or WP_003002524.1
   KEGG R00968; MetaNetX MNXR105163

15. uridine kinase (ITP:Uridine), EC 2.7.1.48
   ITP(3-) + Uridine => H+ + IDP(3-) + UMP  (cytosol)
   Genes: HMPREF9962_RS00725 or WP_003002524.1
   KEGG R00970; MetaNetX MNXR105164

16. uridine kinase (UTP:Uridine), EC 2.7.1.48
   Uridine + UTP => H+ + UDP + UMP  (cytosol)
   Genes: HMPREF9962_RS00725
   MetaNetX MNXR73712

17. uridine kinase (dCTP:Uridine), EC 2.7.1.48
   dCTP + Uridine => dCDP + H+ + UMP  (cytosol)
   Genes: HMPREF9962_RS00725
   MetaNetX MNXR73895

18. uridine kinase (dUTP:Uridine), EC 2.7.1.48
   dUTP + Uridine => dUDP + H+ + UMP  (cytosol)
   Genes: HMPREF9962_RS00725
   MetaNetX MNXR73896

19. uridine kinase (dATP:Uridine), EC 2.7.1.48
   dATP + Uridine => dADP + H+ + UMP  (cytosol)
   Genes: HMPREF9962_RS00725
   MetaNetX MNXR59266

20. uridine kinase (dGTP:Uridine), EC 2.7.1.48
   dGTP + Uridine => dGDP + H+ + UMP  (cytosol)
   Genes: HMPREF9962_RS00725
   MetaNetX MNXR73814

21. uridine kinase (dTTP:Uridine), EC 2.7.1.48
   dTTP + Uridine => dTDP + H+ + UMP  (cytosol)
   Genes: HMPREF9962_RS00725
   MetaNetX MNXR73845

22. yUMP synthetase, EC 4.2.1.70
   alpha-D-Ribose 5-phosphate + uracil <=> H2O + Pseudouridine 5-phosphate  (cytosol)
   Genes: (HMPREF9962_RS09085 and HMPREF9962_RS03185) or (unknown gene and (HMPREF9962_RS07985 or HMPREF9962_RS04140) and (HMPREF9962_RS07005 or WP_003005375.1) and unknown gene and HMPREF9962_RS01165 and unknown gene)
   MetaNetX MNXR70083

Genes: 1035185.3.309_5.peg, 1035185.3.310_4.peg, 1035185.3.311_1.peg, 1035185.3.1767_19.peg, 1035185.3.1195_9.peg, 1035185.3.489_9.peg, 1035185.3.483_6.peg, 1035185.3.488_14.peg, 1035185.3.487_13.peg, HMPREF9962_RS00725, WP_003002524.1, HMPREF9962_RS09085, HMPREF9962_RS03185, HMPREF9962_RS07985, HMPREF9962_RS04140, HMPREF9962_RS07005, WP_003005375.1, HMPREF9962_RS01165

Subsystem: Pyrimidine synthesis